568813.3 (emmamglass/PATHGENN): Chlorocyclohexane and chlorobenzene degradation
Organism: Streptococcus suis SC84
10 reactions and 3 genes.
The model file names no subsystems; reactions are grouped by the subsystem or pathway that their identifiers have in BiGG, VMH, KEGG or MetaCyc, so a group may be only a fragment of its pathway.
The model names genes by KEGG entries, such as llu:AKJ09_01258. These are probably homologs, not this organism's own genes.

1. 4-carboxymethylenebut-2-en-4-olide lactonohydrolase, EC 3.1.1.45
   trans-4-Carboxymethylenebut-2-en-4-olide + H2O <-> Maleylacetate + H+  (cytosol)
   Genes: llu:AKJ09_01258

2. 4-Carboxymethylenebut-2-en-4-olide lactonohydrolase, EC 3.1.1.45
   4-Carboxymethylenebut-2-en-4-olide + H2O <-> H+ + Maleylacetate  (cytosol)
   Genes: llu:AKJ09_01258

3. 4-carboxymethylenebut-2-en-4-olide lactonohydrolase, EC 3.1.1.45
   2,5-Dichloro-carboxymethylenebut-2-en-4-olide + H2O -> 2,5-Dichloro-4-oxohex-2-enedioate + H+  (cytosol)
   Genes: llu:AKJ09_01258

4. 2,3,5-trichlorodienelactone lactonohydrolase, EC 3.1.1.45
   2,3,5-Trichlorodienelactone + H2O -> 2,3,5-Trichloromaleylacetate + H+  (cytosol)
   Genes: llu:AKJ09_01258

5. Protoanemonin lactonohydrolase, EC 3.1.1.45
   Protoanemonin + H2O <-> cis-Acetylacrylate + H+  (cytosol)
   Genes: llu:AKJ09_01258

6. 1,3,4,6-Tetrachloro-1,4-cyclohexadiene chlorohydrolase, EC 3.8.1.5
   1,3,4,6-Tetrachloro-1,4-cyclohexadiene + H2O <-> H+ + Cl- + 2,4,5-Trichloro-2,5-cyclohexadiene-1-ol  (cytosol)
   Genes: dia:Dtpsy_1592

7. LINB2-RXN, EC 3.8.1.5
   2,4,5-Trichloro-2,5-cyclohexadiene-1-ol + H2O <-> 2,5-Dichloro-2,5-cyclohexadiene-1,4-diol + H+ + Cl-  (cytosol)
   Genes: dia:Dtpsy_1592

8. beta-hexachlorocyclohexane halidohydrolase, EC 3.8.1.5
   beta-BHC + H2O <-> beta-2,3,4,5,6-Pentachlorocyclohexanol + H+ + Cl-  (cytosol)
   Genes: dia:Dtpsy_1592

9. beta-2,3,4,5,6-Pentachlorocyclohexanol halidohydrolase, EC 3.8.1.5
   H2O + beta-2,3,4,5,6-Pentachlorocyclohexanol <-> beta-2,3,5,6-Tetrachloro-1,4-cyclohexanediol + H+ + Cl-  (cytosol)
   Genes: dia:Dtpsy_1592

10. Chloroacetic acid halidohydrolase, EC 3.8.1.2, 3.8.1.3
   Chloroacetic acid + H2O <-> H+ + Cl- + Glycolate  (cytosol)
   Genes: lhw:BSQ49_07130